One subsystem of AGORA2 Salmonella enterica subsp enterica serovar Agona str 42 E 09, a genome-scale metabolic model of Salmonella enterica subsp enterica serovar Agona str 42 E 09, version 2.01: 434 reactions (part 2 of 2).

- Gly-Cys [extracellular space] <-> Gly-Cys [periplasm]. Gly-Cys diffusion extracellular to periplasm, no gene assigned.
- ATP [cytosol] + Gly-Cys [periplasm] + H2O [cytosol] -> ADP [cytosol] + Gly-Cys [cytosol] + H+ [cytosol] + phosphate [cytosol]. Gly-Cys ABC transporter, periplasmatic, no gene assigned.
- Glycerol [extracellular space] <-> Glycerol [periplasm]. Glycerol diffusion extracellular to periplasm, no gene assigned.
- Glycerol [cytosol] <-> Glycerol [periplasm]. Glycerol Transport via Channel, periplasmatic, no gene assigned.
- Glycyl-L-glutamine [extracellular space] <-> Glycyl-L-glutamine [periplasm]. Glycyl-L-glutamine diffusion extracellular to periplasm, no gene assigned.
- ATP [cytosol] + Glycyl-L-glutamine [periplasm] + H2O [cytosol] -> ADP [cytosol] + Glycyl-L-glutamine [cytosol] + H+ [cytosol] + phosphate [cytosol]. Glycyl-L-glutamine transport via ABC system, periplasmatic, no gene assigned.
- Glycyl-L-glutamate [extracellular space] <-> Glycyl-L-glutamate [periplasm]. Glycyl-L-glutamate diffusion extracellular to periplasm, no gene assigned.
- ATP [cytosol] + Glycyl-L-glutamate [periplasm] + H2O [cytosol] -> ADP [cytosol] + Glycyl-L-glutamate [cytosol] + H+ [cytosol] + phosphate [cytosol]. Glycyl-L-glutamate transport via ABC system, periplasmatic, no gene assigned.
- Glycylleucine [extracellular space] <-> Glycylleucine [periplasm]. Glycylleucine diffusion extracellular to periplasm, no gene assigned.
- Glycylleucine [periplasm] + H+ [periplasm] -> Glycylleucine [cytosol] + H+ [cytosol]. Transport of Glycylleucine by the Apical Pept1 Amino Acid Transporters, periplasmatic, no gene assigned.
- Glycyl-L-methionine [extracellular space] <-> Glycyl-L-methionine [periplasm]. Glycyl-L-methionine diffusion extracellular to periplasm, no gene assigned.
- ATP [cytosol] + Glycyl-L-methionine [periplasm] + H2O [cytosol] -> ADP [cytosol] + Glycyl-L-methionine [cytosol] + H+ [cytosol] + phosphate [cytosol]. Glycyl-L-methionine transport via ABC system, periplasmatic, no gene assigned.
- Glycylphenylalanine [extracellular space] <-> Glycylphenylalanine [periplasm]. Glycylphenylalanine diffusion extracellular to periplasm, no gene assigned.
- ATP [cytosol] + Glycylphenylalanine [periplasm] + H2O [cytosol] -> ADP [cytosol] + Glycylphenylalanine [cytosol] + H+ [cytosol] + phosphate [cytosol]. Glycyl-L-phenylalanine transport via ABC system, periplasmatic, no gene assigned.
- Glycylproline [extracellular space] <-> Glycylproline [periplasm]. Glycylproline diffusion extracellular to periplasm, no gene assigned.
- ATP [cytosol] + Glycylproline [periplasm] + H2O [cytosol] -> ADP [cytosol] + Glycylproline [cytosol] + H+ [cytosol] + phosphate [cytosol]. Glycyl-L-proline transport via ABC system, periplasmatic, no gene assigned.
- Glycyl-L-tyrosine [extracellular space] <-> Glycyl-L-tyrosine [periplasm]. Glycyl-L-tyrosine diffusion extracellular to periplasm, no gene assigned.
- ATP [cytosol] + Glycyl-L-tyrosine [periplasm] + H2O [cytosol] -> ADP [cytosol] + Glycyl-L-tyrosine [cytosol] + H+ [cytosol] + phosphate [cytosol]. Glycyl-L-tyrosine transport via ABC system, periplasmatic, no gene assigned.
- Glycine [extracellular space] <-> Glycine [periplasm]. Glycine diffusion extracellular to periplasm, no gene assigned.
- Glycine [periplasm] + H+ [periplasm] <-> Glycine [cytosol] + H+ [cytosol]. Glycine Reversible Transport via Proton Symport, periplasmatic, no gene assigned.
- Guanosine [extracellular space] <-> Guanosine [periplasm]. Guanosine diffusion extracellular to periplasm, no gene assigned.
- Guanosine [periplasm] + H+ [periplasm] <-> Guanosine [cytosol] + H+ [cytosol]. Guanosine Transport in via Proton Symport Reversible, periplasmatic, no gene assigned.
- H2O [extracellular space] <-> H2O [periplasm]. Water diffusion extracellular to periplasm, no gene assigned.
- H2O [periplasm] <-> H2O [cytosol]. H2O Transport via Diffusion, periplasmatic, no gene assigned.
- Hydrogen sulfide [extracellular space] <-> Hydrogen sulfide [periplasm]. Hydrogen sulfide diffusion extracellular to periplasm, no gene assigned.
- Hydrogen sulfide [periplasm] <-> Hydrogen sulfide [cytosol]. h2s transport (diffusion), periplasmatic, no gene assigned.
- Hexadecanoate (n-C16:0) [extracellular space] <-> Hexadecanoate (n-C16:0) [periplasm]. Hexadecanoate (n-C16:0) diffusion extracellular to periplasm, no gene assigned.
- H+ [periplasm] + Hexadecanoate (n-C16:0) [periplasm] -> H+ [cytosol] + Hexadecanoate (n-C16:0) [cytosol]. Hexadecanoate transport via proton symport, periplasmatic, no gene assigned.
- ATP [cytosol] + H2O [cytosol] + Hg2+ [cytosol] -> ADP [cytosol] + H+ [cytosol] + Hg2+ [periplasm] + phosphate [cytosol]. Mercury (Hg+2) ABC transporter, periplasmatic, no gene assigned.
- Hg2+ [extracellular space] <-> Hg2+ [periplasm]. Hg2+ diffusion extracellular to periplasm, no gene assigned.
- L-histidine [extracellular space] <-> L-histidine [periplasm]. L-histidine diffusion extracellular to periplasm, no gene assigned.
- L-histidine [cytosol] <-> L-histidine [periplasm]. Transport of L-Histidine by Y+ Transporter, periplasmatic, no gene assigned.
- ATP [cytosol] + H2O [cytosol] + L-histidine [periplasm] -> ADP [cytosol] + H+ [cytosol] + L-histidine [cytosol] + phosphate [cytosol]. L-histidine transport via ABC system, periplasmatic (EC 3.6.3.21), no gene assigned.
- H+ [periplasm] + L-histidine [periplasm] -> H+ [cytosol] + L-histidine [cytosol]. L histidine transport in via proton symport, periplasmatic, no gene assigned.
- Hypoxanthine [extracellular space] <-> Hypoxanthine [periplasm]. Hypoxanthine diffusion extracellular to periplasm, no gene assigned.
- Hypoxanthine [periplasm] -> Hypoxanthine [cytosol]. Hypoxanthine transport irreversible, periplasmatic, no gene assigned.
- H+ [extracellular space] <-> H+ [periplasm]. proton diffusion extracellular to periplasm, no gene assigned.
- L-Idonate [extracellular space] <-> L-Idonate [periplasm]. L-Idonate diffusion extracellular to periplasm, no gene assigned.
- H+ [periplasm] + L-Idonate [periplasm] <-> H+ [cytosol] + L-Idonate [cytosol]. L-idonate transport via proton symport, reversible, periplasmatic (EC 3.6.3), no gene assigned.
- L-isoleucine [extracellular space] <-> L-isoleucine [periplasm]. L-isoleucine diffusion extracellular to periplasm, no gene assigned.
- ATP [cytosol] + H2O [cytosol] + L-isoleucine [periplasm] -> ADP [cytosol] + H+ [cytosol] + L-isoleucine [cytosol] + phosphate [cytosol]. L-isoleucine transport via ABC system, periplasmatic, no gene assigned.
- H+ [periplasm] + L-isoleucine [periplasm] <-> H+ [cytosol] + L-isoleucine [cytosol]. L-isoleucine reversible transport via proton symport, periplasmatic, no gene assigned.
- myo-inositol [extracellular space] <-> myo-inositol [periplasm]. myo-inositol diffusion extracellular to periplasm, no gene assigned.
- H+ [periplasm] + myo-inositol [periplasm] <-> H+ [cytosol] + myo-inositol [cytosol]. Transport of Inositol via Proton Symport, periplasmatic, no gene assigned.
- Inosine [extracellular space] <-> Inosine [periplasm]. Inosine diffusion extracellular to periplasm, no gene assigned.
- H+ [periplasm] + Inosine [periplasm] <-> H+ [cytosol] + Inosine [cytosol]. Inosine Transport in via Proton Symport, Reversible, periplasmatic, no gene assigned.
- Isoniazid [extracellular space] <-> Isoniazid [periplasm]. Isoniazid diffusion extracellular to periplasm, no gene assigned.
- Isoniazid [periplasm] <-> Isoniazid [cytosol]. Isoniazid permease, periplasmatic, no gene assigned.
- potassium [extracellular space] <-> potassium [periplasm]. potassium diffusion extracellular to periplasm, no gene assigned.
- potassium [periplasm] <-> potassium [cytosol]. potassium transport via uniport reversible (facilitated diffusion), periplasmatic, no gene assigned.
- H+ [periplasm] + potassium [cytosol] -> H+ [cytosol] + potassium [periplasm]. potassium proton antiporter irreversible, periplasmatic, no gene assigned.
- D-lactate [extracellular space] <-> D-lactate [periplasm]. D-lactate diffusion extracellular to periplasm, no gene assigned.
- H+ [periplasm] + D-lactate [periplasm] <-> H+ [cytosol] + D-lactate [cytosol]. D-Lactate Transport via Proton Symport, periplasmatic, no gene assigned.
- L-lactate [extracellular space] <-> L-lactate [periplasm]. L-lactate diffusion extracellular to periplasm, no gene assigned.
- H+ [periplasm] + L-lactate [periplasm] <-> H+ [cytosol] + L-lactate [cytosol]. L-Lactate Reversible Transport via Proton Symport, periplasmatic, no gene assigned.
- L-leucine [extracellular space] <-> L-leucine [periplasm]. L-leucine diffusion extracellular to periplasm, no gene assigned.
- ATP [cytosol] + H2O [cytosol] + L-leucine [periplasm] -> ADP [cytosol] + H+ [cytosol] + L-leucine [cytosol] + phosphate [cytosol]. L-leucine transport via ABC system, periplasmatic, no gene assigned.
- H+ [periplasm] + L-leucine [periplasm] <-> H+ [cytosol] + L-leucine [cytosol]. L-leucine reversible transport via proton symport, periplasmatic, no gene assigned.
- Glycodeoxycholic Acid [extracellular space] <-> Glycodeoxycholic Acid [periplasm]. Glycodeoxycholic Acid diffusion extracellular to periplasm, no gene assigned.
- Maltohexaose [extracellular space] <-> Maltohexaose [periplasm]. Maltohexaose diffusion extracellular to periplasm, no gene assigned.
- ATP [cytosol] + H2O [cytosol] + Maltohexaose [periplasm] -> ADP [cytosol] + H+ [cytosol] + Maltohexaose [cytosol] + phosphate [cytosol]. maltohexaose transport via ABC system, periplasmatic, no gene assigned.
- maltotriose [extracellular space] <-> maltotriose [periplasm]. maltotriose diffusion extracellular to periplasm, no gene assigned.
- ATP [cytosol] + H2O [cytosol] + maltotriose [periplasm] -> ADP [cytosol] + H+ [cytosol] + maltotriose [cytosol] + phosphate [cytosol]. Maltotriose transport via ABC system, periplasmatic (EC 3.6.3), no gene assigned.
- Maltose [extracellular space] <-> Maltose [periplasm]. Maltose diffusion extracellular to periplasm, no gene assigned.
- ATP [cytosol] + H2O [cytosol] + Maltose [periplasm] -> ADP [cytosol] + H+ [cytosol] + Maltose [cytosol] + phosphate [cytosol]. maltose transport via ABC system, periplasmatic (EC 3.6.3.19), no gene assigned.
- Maltose [periplasm] + Phosphoenolpyruvate [cytosol] -> Maltose 6-phosphate [cytosol] + Pyruvate [cytosol]. maltose transport via PEP:Pyr PTS, periplasmatic, no gene assigned.
- L-malate [extracellular space] <-> L-malate [periplasm]. (S)-malate(2-) diffusion extracellular to periplasm, no gene assigned.
- L-malate [periplasm] + Sodium [periplasm] <-> L-malate [cytosol] + Sodium [cytosol]. na1[c]/malate symporter, periplasmatic, no gene assigned.
- H+ [periplasm] + L-malate [periplasm] <-> H+ [cytosol] + L-malate [cytosol]. L-malate reversible transport via proton symport, periplasmatic, no gene assigned.
- 2 H+ [periplasm] + L-malate [periplasm] -> 2 H+ [cytosol] + L-malate [cytosol]. Malate transport via proton symport (2 H), periplasmatic, no gene assigned.
- D-Mannose 6-phosphate [extracellular space] <-> D-Mannose 6-phosphate [periplasm]. D-Mannose 6-phosphate diffusion extracellular to periplasm, no gene assigned.
- D-Mannose 6-phosphate [periplasm] + 2 phosphate [cytosol] -> D-Mannose 6-phosphate [cytosol] + 2 phosphate [periplasm]. Mannose-6-phosphate transport via phosphate antiport, periplasmatic, no gene assigned.
- mannotriose (beta-1,4) [extracellular space] <-> mannotriose (beta-1,4) [periplasm]. mannotriose (beta-1,4) diffusion extracellular to periplasm, no gene assigned.
- ATP [cytosol] + H2O [cytosol] + mannotriose (beta-1,4) [periplasm] -> ADP [cytosol] + H+ [cytosol] + mannotriose (beta-1,4) [cytosol] + phosphate [cytosol]. mannotriose transport via ABC transporter, periplasmatic, no gene assigned.
- D-Mannose [extracellular space] <-> D-Mannose [periplasm]. D-Mannose diffusion extracellular to periplasm, no gene assigned.
- ATP [cytosol] + H2O [cytosol] + D-Mannose [periplasm] -> ADP [cytosol] + H+ [cytosol] + D-Mannose [cytosol] + phosphate [cytosol]. mannose transport via ABC transporter, periplasmatic, no gene assigned.
- D-Mannose [periplasm] + Phosphoenolpyruvate [cytosol] -> D-Mannose 6-phosphate [cytosol] + Pyruvate [cytosol]. D-mannose transport via PEP:Pyr PTS, periplasmatic, no gene assigned.
- Melibiose [extracellular space] <-> Melibiose [periplasm]. Melibiose diffusion extracellular to periplasm, no gene assigned.
- ATP [cytosol] + H2O [cytosol] + Melibiose [periplasm] -> ADP [cytosol] + H+ [cytosol] + Melibiose [cytosol] + phosphate [cytosol]. melibiose transport via ABC system (import), periplasmatic, no gene assigned.
- H+ [periplasm] + Melibiose [periplasm] <-> H+ [cytosol] + Melibiose [cytosol]. Melibiose transport in via symport, reversible, periplasmatic, no gene assigned.
- methanol [extracellular space] <-> methanol [periplasm]. methanol diffusion extracellular to periplasm, no gene assigned.
- methanol [periplasm] <-> methanol [cytosol]. Methanol Diffusion, periplasmatic, no gene assigned.
- L-methionyl-L-alanine [extracellular space] <-> L-methionyl-L-alanine [periplasm]. L-methionyl-L-alanine diffusion extracellular to periplasm, no gene assigned.
- ATP [cytosol] + H2O [cytosol] + L-methionyl-L-alanine [periplasm] -> ADP [cytosol] + H+ [cytosol] + L-methionyl-L-alanine [cytosol] + phosphate [cytosol]. L-methionyl-L-alanine transport via ABC system, periplasmatic, no gene assigned.
- L-methionine-R-sulfoxide [extracellular space] <-> L-methionine-R-sulfoxide [periplasm]. L-methionine-R-sulfoxide diffusion extracellular to periplasm, no gene assigned.
- ATP [cytosol] + H2O [cytosol] + L-methionine-R-sulfoxide [periplasm] -> ADP [cytosol] + H+ [cytosol] + L-methionine-R-sulfoxide [cytosol] + phosphate [cytosol]. L-methionine R-oxide transport via ABC system, periplasmatic, no gene assigned.
- L-Methionine Sulfoxide [extracellular space] <-> L-Methionine Sulfoxide [periplasm]. L-Methionine Sulfoxide diffusion extracellular to periplasm, no gene assigned.
- ATP [cytosol] + H2O [cytosol] + L-Methionine Sulfoxide [periplasm] -> ADP [cytosol] + H+ [cytosol] + L-Methionine Sulfoxide [cytosol] + phosphate [cytosol]. L-methionine S-oxide transport via ABC system, periplasmatic, no gene assigned.
- D-Methionine [extracellular space] <-> D-Methionine [periplasm]. D-Methionine diffusion extracellular to periplasm, no gene assigned.
- ATP [cytosol] + H2O [cytosol] + D-Methionine [periplasm] -> ADP [cytosol] + H+ [cytosol] + D-Methionine [cytosol] + phosphate [cytosol]. D-methionine transport via ABC system, periplasmatic, no gene assigned.
- L-methionine [extracellular space] <-> L-methionine [periplasm]. L-methionine diffusion extracellular to periplasm, no gene assigned.
- ATP [cytosol] + H2O [cytosol] + L-methionine [periplasm] -> ADP [cytosol] + H+ [cytosol] + L-methionine [cytosol] + phosphate [cytosol]. L-methionine transport via ABC system, periplasmatic, no gene assigned.
- magnesium [extracellular space] <-> magnesium [periplasm]. magnesium diffusion extracellular to periplasm, no gene assigned.
- ATP [cytosol] + H2O [cytosol] + magnesium [periplasm] -> ADP [cytosol] + H+ [cytosol] + magnesium [cytosol] + phosphate [cytosol]. magnesium transport via ABC system, periplasmatic, no gene assigned.
- magnesium [cytosol] <-> magnesium [periplasm]. magnesium transport in/out via permease (no H+), periplasmatic, no gene assigned.
- Menaquinone 8 [cytosol] <-> Menaquinone 8 [periplasm]. Menaquinone Secretion/ Uptake (Menaquinone 8), periplasmatic, no gene assigned.
- Menaquinone 8 [extracellular space] <-> Menaquinone 8 [periplasm]. Menaquinone 8 diffusion extracellular to periplasm, no gene assigned.
- Mn2+ [extracellular space] <-> Mn2+ [periplasm]. Mn2+ diffusion extracellular to periplasm, no gene assigned.
- ATP [cytosol] + H2O [cytosol] + Mn2+ [periplasm] -> ADP [cytosol] + H+ [cytosol] + Mn2+ [cytosol] + phosphate [cytosol]. manganese transport via ABC system, periplasmatic, no gene assigned.
- H+ [periplasm] + Mn2+ [periplasm] -> H+ [cytosol] + Mn2+ [cytosol]. manganese transport in via proton symport, periplasmatic, no gene assigned.
- D-Mannitol [extracellular space] <-> D-Mannitol [periplasm]. D-Mannitol diffusion extracellular to periplasm, no gene assigned.
- D-Mannitol [periplasm] + Phosphoenolpyruvate [cytosol] -> D-Mannitol 1-phosphate [cytosol] + Pyruvate [cytosol]. mannitol transport via PEP:Pyr PTS, periplasmatic, no gene assigned.
- Sodium [extracellular space] <-> Sodium [periplasm]. Sodium diffusion extracellular to periplasm, no gene assigned.
- H+ [periplasm] + Sodium [cytosol] -> H+ [cytosol] + Sodium [periplasm]. sodium transport out via proton antiport, periplasmatic, no gene assigned.
- Nitrosochloramphenicol [extracellular space] <-> Nitrosochloramphenicol [periplasm]. Nitrosochloramphenicol diffusion extracellular to periplasm, no gene assigned.
- Ammonium [periplasm] <-> Ammonium [cytosol]. Transport of Ammonium ion, periplasmatic, no gene assigned.
- Ammonium [extracellular space] <-> Ammonium [periplasm]. Ammonium diffusion extracellular to periplasm, no gene assigned.
- nickel [extracellular space] <-> nickel [periplasm]. nickel diffusion extracellular to periplasm, no gene assigned.
- ATP [cytosol] + H2O [cytosol] + nickel [periplasm] -> ADP [cytosol] + H+ [cytosol] + nickel [cytosol] + phosphate [cytosol]. nickel transport via ABC system, periplasmatic, no gene assigned.
- NMN [extracellular space] <-> NMN [periplasm]. NMN diffusion extracellular to periplasm, no gene assigned.
- NMN [periplasm] -> NMN [cytosol]. NMN permease, periplasmatic, no gene assigned.
- Nitrite [extracellular space] <-> Nitrite [periplasm]. Nitrite diffusion extracellular to periplasm, no gene assigned.
- H+ [periplasm] + Nitrite [periplasm] -> H+ [cytosol] + Nitrite [cytosol]. nitrite transport in via proton symport, irreversible, periplasmatic, no gene assigned.
- Nitrite [cytosol] + Nitrate [periplasm] -> Nitrite [periplasm] + Nitrate [cytosol]. nitrate transport in via nitrite antiport, periplasmatic, no gene assigned.
- Nitrate [extracellular space] <-> Nitrate [periplasm]. Nitrate diffusion extracellular to periplasm, no gene assigned.
- H+ [periplasm] + Nitrate [periplasm] -> H+ [cytosol] + Nitrate [cytosol]. nitrate transport in via proton symport, periplasmatic, no gene assigned.
- Nitrazepam, Benzalin, Neozepam [extracellular space] <-> Nitrazepam, Benzalin, Neozepam [periplasm]. Nitrazepam, Benzalin, Neozepam diffusion extracellular to periplasm, no gene assigned.
- O2 [periplasm] -> O2 [cytosol]. O2 transport in via diffusion, periplasmatic, no gene assigned.
- O2 [extracellular space] <-> O2 [periplasm]. O2 diffusion extracellular to periplasm, no gene assigned.
- Oxaloacetate [extracellular space] <-> Oxaloacetate [periplasm]. Oxaloacetate diffusion extracellular to periplasm (EC 5.3.2.2), no gene assigned.
- H+ [periplasm] + Oxaloacetate [periplasm] <-> H+ [cytosol] + Oxaloacetate [cytosol]. Oxaloacetate transport in via proton symport reversible, periplasmatic, no gene assigned.
- octadecanoate (n-C18:0) [extracellular space] <-> octadecanoate (n-C18:0) [periplasm]. octadecanoate (n-C18:0) diffusion extracellular to periplasm, no gene assigned.
- H+ [periplasm] + octadecanoate (n-C18:0) [periplasm] -> H+ [cytosol] + octadecanoate (n-C18:0) [cytosol]. Octadecanoate transport via proton symport, periplasmatic, no gene assigned.
- oxalate(2-) [cytosol] -> oxalate(2-) [periplasm]. Oxalate secretion by diffusion, periplasmatic, no gene assigned.
- oxalate(2-) [extracellular space] <-> oxalate(2-) [periplasm]. oxalate(2-) diffusion extracellular to periplasm, no gene assigned.
- Lead [extracellular space] <-> Lead [periplasm]. Lead diffusion extracellular to periplasm, no gene assigned.
- ATP [cytosol] + H2O [cytosol] + Lead [cytosol] -> ADP [cytosol] + H+ [cytosol] + Lead [periplasm] + phosphate [cytosol]. Lead (Pb+2) ABC transporter, periplasmatic, no gene assigned.
- p-Cresol [extracellular space] <-> p-Cresol [periplasm]. p-Cresol diffusion extracellular to periplasm, no gene assigned.
- H+ [periplasm] + p-Cresol [periplasm] <-> H+ [cytosol] + p-Cresol [cytosol]. p-cresol transport via proton symport, periplasmatic, no gene assigned.
- Protoheme [extracellular space] <-> Protoheme [periplasm]. Protoheme diffusion extracellular to periplasm, no gene assigned.
- ATP [cytosol] + H2O [cytosol] + Protoheme [periplasm] -> ADP [cytosol] + H+ [cytosol] + Protoheme [cytosol] + phosphate [cytosol]. Heme transport via ABC system, periplasmatic, no gene assigned.
- L-phenylalanine [extracellular space] <-> L-phenylalanine [periplasm]. L-phenylalanine diffusion extracellular to periplasm, no gene assigned.
- H+ [periplasm] + L-phenylalanine [periplasm] -> H+ [cytosol] + L-phenylalanine [cytosol]. L-phenylalanine transport via proton symport, periplasmatic, no gene assigned.
- L-phenylalanine [periplasm] <-> L-phenylalanine [cytosol]. Transport of L-Phenylalanine  via Diffusion, periplasmatic, no gene assigned.
- Pimelate [extracellular space] <-> Pimelate [periplasm]. Pimelate diffusion extracellular to periplasm, no gene assigned.
- Pimelate [periplasm] <-> Pimelate [cytosol]. pimelate transport via diffusion, reversible, periplasmatic, no gene assigned.
- ATP [cytosol] + H2O [cytosol] + phosphate [periplasm] -> ADP [cytosol] + H+ [cytosol] + 2 phosphate [cytosol]. phosphate transport via ABC system, periplasmatic, no gene assigned.
- H+ [periplasm] + phosphate [periplasm] -> H+ [cytosol] + phosphate [cytosol]. PIt6b irreversible, periplasmatic, no gene assigned.
- 3 Sodium [periplasm] + phosphate [periplasm] -> 3 Sodium [cytosol] + phosphate [cytosol]. PIt7ir, periplasmatic, no gene assigned.
- phosphate [extracellular space] <-> phosphate [periplasm]. hydrogenphosphate diffusion extracellular to periplasm, no gene assigned.
- (R)-Pantothenate [extracellular space] <-> (R)-Pantothenate [periplasm]. (R)-Pantothenate diffusion extracellular to periplasm, no gene assigned.
- Sodium [periplasm] + (R)-Pantothenate [periplasm] -> Sodium [cytosol] + (R)-Pantothenate [cytosol]. Pantothenate sodium symporter, periplasmatic, no gene assigned.
- H+ [cytosol] + Propionate [cytosol] <-> H+ [periplasm] + Propionate [periplasm]. Propionate transport via proton symport reversible, periplasmatic, no gene assigned.
- Propionate [extracellular space] <-> Propionate [periplasm]. propionate diffusion extracellular to periplasm, no gene assigned.
- Diphosphate [cytosol] -> Diphosphate [periplasm]. Diphosphate exporter, periplasmatic, no gene assigned.
- Diphosphate [extracellular space] <-> Diphosphate [periplasm]. Diphosphate diffusion extracellular to periplasm, no gene assigned.
- Phenylpropanoate [extracellular space] <-> Phenylpropanoate [periplasm]. Phenylpropanoate diffusion extracellular to periplasm, no gene assigned.
- H+ [periplasm] + Phenylpropanoate [periplasm] <-> H+ [cytosol] + Phenylpropanoate [cytosol]. 3-phenylpropionate transport via proton symport, reversible, periplasmatic, no gene assigned.
- L-proline [extracellular space] <-> L-proline [periplasm]. L-proline diffusion extracellular to periplasm, no gene assigned.
- L-proline [periplasm] <-> L-proline [cytosol]. Transport of Proline via Pat4, periplasmatic, no gene assigned.
- ATP [cytosol] + H2O [cytosol] + L-proline [periplasm] -> ADP [cytosol] + H+ [cytosol] + phosphate [cytosol] + L-proline [cytosol]. L-proline transport via ABC system, periplasmatic, no gene assigned.
- H+ [periplasm] + L-proline [periplasm] -> H+ [cytosol] + L-proline [cytosol]. L proline transport in via proton symport, periplasmatic, no gene assigned.
- Sodium [periplasm] + L-proline [periplasm] -> Sodium [cytosol] + L-proline [cytosol]. Na+/Proline-L Symporter, periplasmatic, no gene assigned.
- Putrescine [extracellular space] <-> Putrescine [periplasm]. Putrescine diffusion extracellular to periplasm, no gene assigned.
- ATP [cytosol] + H2O [cytosol] + Putrescine [periplasm] -> ADP [cytosol] + H+ [cytosol] + phosphate [cytosol] + Putrescine [cytosol]. Putrescine-ABC transport, periplasmatic (EC 3.6.3.31), no gene assigned.
- H+ [periplasm] + Putrescine [periplasm] -> H+ [cytosol] + Putrescine [cytosol]. putrescine transport in via proton symport, periplasmatic, no gene assigned.
- Pyruvate [extracellular space] <-> Pyruvate [periplasm]. pyruvate diffusion extracellular to periplasm, no gene assigned.
- D-ribose [extracellular space] <-> D-ribose [periplasm]. D-ribose diffusion extracellular to periplasm, no gene assigned.
- ATP [cytosol] + H2O [cytosol] + D-ribose [periplasm] -> ADP [cytosol] + H+ [cytosol] + phosphate [cytosol] + D-ribose [cytosol]. D-ribose transport via ABC system, periplasmatic (EC 3.6.3.17), no gene assigned.
- ATP [cytosol] + H2O [cytosol] + D-ribose [cytosol] -> ADP [cytosol] + H+ [cytosol] + phosphate [cytosol] + D-ribose [periplasm]. D-ribose transport out via ABC system, periplasmatic, no gene assigned.
- L-Rhamnose [extracellular space] <-> L-Rhamnose [periplasm]. L-Rhamnose diffusion extracellular to periplasm, no gene assigned.
- H+ [periplasm] + L-Rhamnose [periplasm] <-> H+ [cytosol] + L-Rhamnose [cytosol]. L-rhamnose transport via proton symport, periplasmatic, no gene assigned.
- Salicin [extracellular space] <-> Salicin [periplasm]. Salicin diffusion extracellular to periplasm, no gene assigned.
- Phosphoenolpyruvate [cytosol] + Salicin [periplasm] -> Pyruvate [cytosol] + Salicin 6-phosphate [cytosol]. salicin transport via PEP:Pyr PTS, periplasmatic, no gene assigned.
- D-glucitol [extracellular space] <-> D-glucitol [periplasm]. D-glucitol diffusion extracellular to periplasm, no gene assigned.
- Phosphoenolpyruvate [cytosol] + D-glucitol [periplasm] -> Pyruvate [cytosol] + D-Sorbitol 6-phosphate [cytosol]. D sorbitol transport via PEPPyr PTS, periplasmatic, no gene assigned.
- H+ [periplasm] + D-glucitol [periplasm] <-> H+ [cytosol] + D-glucitol [cytosol]. D sorbitol transport in via proton symport, periplasmatic, no gene assigned.
- selenite [extracellular space] <-> selenite [periplasm]. selenite diffusion extracellular to periplasm, no gene assigned.
- selenate [extracellular space] <-> selenate [periplasm]. selenate diffusion extracellular to periplasm, no gene assigned.
- D-serine [extracellular space] <-> D-serine [periplasm]. D-serine diffusion extracellular to periplasm, no gene assigned.
- H+ [periplasm] + D-serine [periplasm] <-> H+ [cytosol] + D-serine [cytosol]. d_Serine transport via proton symport, periplasmatic, no gene assigned.
- L-serine [extracellular space] <-> L-serine [periplasm]. L-serine diffusion extracellular to periplasm, no gene assigned.
- H+ [periplasm] + L-serine [periplasm] -> H+ [cytosol] + L-serine [cytosol]. Major Facilitator (Mfs) Tcdb:2.A.18.8.1, periplasmatic, no gene assigned.
- L-serine [periplasm] <-> L-serine [cytosol]. Major Facilitator (Mfs) Tcdb:2.A.1.44.1, periplasmatic, no gene assigned.
- Siroheme [extracellular space] <-> Siroheme [periplasm]. Siroheme diffusion extracellular to periplasm, no gene assigned.
- ATP [cytosol] + H2O [cytosol] + Siroheme [periplasm] -> ADP [cytosol] + H+ [cytosol] + phosphate [cytosol] + Siroheme [cytosol]. Siroheme transport via ABC system, periplasmatic, no gene assigned.
- sulfate [extracellular space] <-> sulfate [periplasm]. sulfate diffusion extracellular to periplasm, no gene assigned.
- ATP [cytosol] + H2O [cytosol] + sulfate [periplasm] -> ADP [cytosol] + H+ [cytosol] + phosphate [cytosol] + sulfate [cytosol]. sulfate transport via ABC system, periplasmatic (EC 3.6.3.25), no gene assigned.
- Spermidine [extracellular space] <-> Spermidine [periplasm]. Spermidine diffusion extracellular to periplasm, no gene assigned.
- ATP [cytosol] + H2O [cytosol] + Spermidine [periplasm] -> ADP [cytosol] + H+ [cytosol] + phosphate [cytosol] + Spermidine [cytosol]. spermidine transport via ABC system, periplasmatic (EC 3.6.3.31), no gene assigned.
- Sucrose [extracellular space] <-> Sucrose [periplasm]. Sucrose diffusion extracellular to periplasm, no gene assigned.
- Phosphoenolpyruvate [cytosol] + Sucrose [periplasm] -> Pyruvate [cytosol] + Sucrose 6-phosphate [cytosol]. sucrose transport via PEP:Pyr PTS, periplasmatic, no gene assigned.
- Taurine [extracellular space] <-> Taurine [periplasm]. Taurine diffusion extracellular to periplasm, no gene assigned.
- taurocholate [extracellular space] <-> taurocholate [periplasm]. Taurocholate diffusion extracellular to periplasm, no gene assigned.
- taurochenodeoxycholate [extracellular space] <-> taurochenodeoxycholate [periplasm]. taurochenodeoxycholate diffusion extracellular to periplasm, no gene assigned.
- Taurodeoxycholic acid [extracellular space] <-> Taurodeoxycholic acid [periplasm]. Taurodeoxycholic acid diffusion extracellular to periplasm, no gene assigned.
- Thiamin [extracellular space] <-> Thiamin [periplasm]. Thiamin diffusion extracellular to periplasm, no gene assigned.
- ATP [cytosol] + H2O [cytosol] + Thiamin [periplasm] -> ADP [cytosol] + H+ [cytosol] + phosphate [cytosol] + Thiamin [cytosol]. thiamine transport via ABC system, periplasmatic, no gene assigned.
- L-threonine [extracellular space] <-> L-threonine [periplasm]. L-threonine diffusion extracellular to periplasm, no gene assigned.
- H+ [periplasm] + L-threonine [periplasm] <-> H+ [cytosol] + L-threonine [cytosol]. L-threonine reversible transport via proton symport, periplasmatic, no gene assigned.
- Thymidine [extracellular space] <-> Thymidine [periplasm]. Thymidine diffusion extracellular to periplasm, no gene assigned.
- H+ [periplasm] + Thymidine [periplasm] <-> H+ [cytosol] + Thymidine [cytosol]. Thymidine Transport in via Proton Symport Reversible, periplasmatic, no gene assigned.
- Trimethylamine N-oxide [extracellular space] <-> Trimethylamine N-oxide [periplasm]. Trimethylamine N-oxide diffusion extracellular to periplasm, no gene assigned.
- trimethylamine [extracellular space] <-> trimethylamine [periplasm]. trimethylamine diffusion extracellular to periplasm, no gene assigned.
- Trehalose [extracellular space] <-> Trehalose [periplasm]. Trehalose diffusion extracellular to periplasm, no gene assigned.
- Phosphoenolpyruvate [cytosol] + Trehalose [periplasm] -> Pyruvate [cytosol] + alpha,alpha-Trehalose 6-phosphate [cytosol]. trehalose transport via PEP:Pyr PTS, periplasmatic (EC 2.7.1.69), no gene assigned.
- L-tryptophan [extracellular space] <-> L-tryptophan [periplasm]. L-tryptophan diffusion extracellular to periplasm, no gene assigned.
- H+ [periplasm] + L-tryptophan [periplasm] <-> H+ [cytosol] + L-tryptophan [cytosol]. L-tryptophan reversible transport via proton symport, periplasmatic, no gene assigned.
- thiosulfate(2-) [extracellular space] <-> thiosulfate(2-) [periplasm]. thiosulfate(2-) diffusion extracellular to periplasm, no gene assigned.
- ATP [cytosol] + H2O [cytosol] + thiosulfate(2-) [periplasm] -> ADP [cytosol] + H+ [cytosol] + phosphate [cytosol] + thiosulfate(2-) [cytosol]. thiosulfate transport via ABC system, periplasmatic (EC 3.6.3.25), no gene assigned.
- tetradecanoate (n-C14:0) [extracellular space] <-> tetradecanoate (n-C14:0) [periplasm]. tetradecanoate (n-C14:0) diffusion extracellular to periplasm, no gene assigned.
- H+ [periplasm] + tetradecanoate (n-C14:0) [periplasm] -> H+ [cytosol] + tetradecanoate (n-C14:0) [cytosol]. Tetradecanoate transport via proton symport, periplasmatic, no gene assigned.
- L-tyrosine [extracellular space] <-> L-tyrosine [periplasm]. L-tyrosine diffusion extracellular to periplasm, no gene assigned.
- H+ [periplasm] + L-tyrosine [periplasm] <-> H+ [cytosol] + L-tyrosine [cytosol]. L-tyrosine reversible transport via proton symport, periplasmatic, no gene assigned.
- uracil [extracellular space] <-> uracil [periplasm]. uracil diffusion extracellular to periplasm, no gene assigned.
- H+ [periplasm] + uracil [periplasm] -> H+ [cytosol] + uracil [cytosol]. uracil transport in via proton symport, periplasmatic, no gene assigned.
- Uridine [extracellular space] <-> Uridine [periplasm]. Uridine diffusion extracellular to periplasm, no gene assigned.
- H+ [periplasm] + Uridine [periplasm] <-> H+ [cytosol] + Uridine [cytosol]. Uridine Transport in via Proton Symport Reversible, periplasmatic, no gene assigned.
- L-valine [extracellular space] <-> L-valine [periplasm]. L-valine diffusion extracellular to periplasm, no gene assigned.
- ATP [cytosol] + H2O [cytosol] + L-valine [periplasm] -> ADP [cytosol] + H+ [cytosol] + phosphate [cytosol] + L-valine [cytosol]. L-valine transport via ABC system, periplasmatic, no gene assigned.
- H+ [periplasm] + L-valine [periplasm] <-> H+ [cytosol] + L-valine [cytosol]. L-valine reversible transport via proton symport, periplasmatic, no gene assigned.
- Xanthine [extracellular space] <-> Xanthine [periplasm]. Xanthine diffusion extracellular to periplasm, no gene assigned.
- H+ [periplasm] + Xanthine [periplasm] -> H+ [cytosol] + Xanthine [cytosol]. xanthine transport in via proton symport, periplasmatic, no gene assigned.
- xanthosine [extracellular space] <-> xanthosine [periplasm]. xanthosine diffusion extracellular to periplasm, no gene assigned.
- H+ [periplasm] + xanthosine [periplasm] <-> H+ [cytosol] + xanthosine [cytosol]. Xanthosine transport via proton symport (periplasm), periplasmatic, no gene assigned.
- aldehydo-D-xylose [extracellular space] <-> aldehydo-D-xylose [periplasm]. aldehydo-D-xylose diffusion extracellular to periplasm, no gene assigned.
- ATP [cytosol] + H2O [cytosol] + aldehydo-D-xylose [periplasm] -> ADP [cytosol] + H+ [cytosol] + phosphate [cytosol] + aldehydo-D-xylose [cytosol]. D-xylose transport via ABC system, periplasmatic, no gene assigned.
- aldehydo-D-xylose [periplasm] <-> aldehydo-D-xylose [cytosol]. D-Xylose Reversible Transport, periplasmatic, no gene assigned.
- Zinc [extracellular space] <-> Zinc [periplasm]. Zinc diffusion extracellular to periplasm, no gene assigned.
- ATP [cytosol] + H2O [cytosol] + Zinc [periplasm] -> ADP [cytosol] + H+ [cytosol] + phosphate [cytosol] + Zinc [cytosol]. zinc transport via ABC system, periplasmatic (EC 3.6.3.5), no gene assigned.

Subsystem: Transport, periplasmatic